One subsystem of Path2Models BMID000000140720, a genome-scale metabolic model of Mycobacterium bovis (strain BCG / Pasteur 1173P2): 24 reactions and 24 genes.
The model assigns no subsystems; reactions are grouped by the KEGG pathway of their KEGG reaction, so a group may be only a fragment of its pathway. Arrows are two-way because the pipeline did not curate directions.

1. R03898, EC 4.2.1.35
   H2O + citraconate(2-) ⇌ D-erythro-3-methylmalate(2-)  (intracellular)
   Genes: BCG_3008c or BCG_3009c

2. (2R,3S)-3-methylmalate:NAD+ oxidoreductase, EC 1.1.1.85, 1.1.1.n5
   NADH(2-) + CO(2) + 2-oxobutanoate ⇌ D-erythro-3-methylmalate(2-) + NAD(+)  (intracellular)
   Genes: BCG_3016c

3. 3-Isopropylmalate:NAD+ oxidoreductase, EC 1.1.1.85
   H(+) + NADH(2-) + (2S)-2-isopropyl-3-oxosuccinate(2-) ⇌ NAD(+) + (2R,3S)-3-isopropylmalate(2-)  (intracellular)
   Genes: BCG_3016c or MetaCyc_GJW7_3058_MONOMER

4. 3-Isopropylmalate hydro-lyase, EC 4.2.1.33
   (2R,3S)-3-isopropylmalate(2-) ⇌ 2-isopropylmaleate(2-) + H2O  (intracellular)
   Genes: BCG_3008c or BCG_3009c or MetaCyc_GJW7_3048_MONOMER or MetaCyc_GJW7_3049_MONOMER

5. 2-Isopropylmalate hydro-lyase, EC 4.2.1.33
   (2S)-2-isopropylmalate(2-) ⇌ 2-isopropylmaleate(2-) + H2O  (intracellular)
   Genes: BCG_3008c or BCG_3009c or MetaCyc_GJW7_3048_MONOMER or MetaCyc_GJW7_3049_MONOMER

6. L-leucine:NAD+ oxidoreductase (deaminating), EC 1.4.1.9
   H(+) + NADH(2-) + NH4(+) + 4-methyl-2-oxopentanoate ⇌ L-leucine zwitterion + H2O + NAD(+)  (intracellular)
   Genes: BCG_2226c

7. L-Leucine:2-oxoglutarate aminotransferase, EC 2.6.1.42, 2.6.1.6, 2.6.1.67
   4-methyl-2-oxopentanoate + L-glutamate ⇌ L-leucine zwitterion + 2-oxoglutarate  (intracellular)
   Genes: BCG_2226c or MetaCyc_GJW7_2253_MONOMER

8. L-Valine:2-oxoglutarate aminotransferase, EC 2.6.1.42, 2.6.1.6
   3-methyl-2-oxobutanoate + L-glutamate ⇌ L-valine zwitterion + 2-oxoglutarate  (intracellular)
   Genes: BCG_2226c or BCG_0376c or MetaCyc_GJW7_2253_MONOMER

9. L-Isoleucine:2-oxoglutarate aminotransferase, EC 2.6.1.42, 2.6.1.67
   2-oxoglutarate + L-isoleucine zwitterion ⇌ (S)-3-methyl-2-oxovalerate + L-glutamate  (intracellular)
   Genes: BCG_2226c or MetaCyc_GJW7_2253_MONOMER

10. (R)-2,3-Dihydroxy-3-methylpentanoate hydro-lyase, EC 4.2.1.9
   H2O + (S)-3-methyl-2-oxovalerate ⇌ (2R,3R)-2,3-dihydroxy-3-methylpentanoate  (intracellular)
   Genes: BCG_0226c or MetaCyc_GJW7_230_MONOMER

11. (R)-2,3-Dihydroxy-3-methylpentanoate:NADP+ oxidoreductase (isomerizing), EC 1.1.1.86
   H(+) + (R)-3-hydroxy-3-methyl-2-oxopentanoate + NADPH ⇌ (2R,3R)-2,3-dihydroxy-3-methylpentanoate + NADP(+)  (intracellular)
   Genes: BCG_3023c

12. (R)-2,3-Dihydroxy-3-methylbutanoate:NADP+ oxidoreductase (isomerizing), EC 1.1.1.86
   H(+) + 3-hydroxy-3-methyl-2-oxobutanoate + NADPH ⇌ NADP(+) + 2,3-dihydroxy-3-methylbutanoate  (intracellular)
   Genes: BCG_3023c

13. 2,3-Dihydroxy-3-methylbutanoate hydro-lyase, EC 4.2.1.9
   2,3-dihydroxy-3-methylbutanoate ⇌ H2O + 3-methyl-2-oxobutanoate  (intracellular)
   Genes: BCG_0226c or MetaCyc_GJW7_230_MONOMER

14. acetyl-CoA:3-methyl-2-oxobutanoate C-acetyltransferase (thioester-hydrolysing, carboxymethyl-forming), EC 2.3.3.13, 4.1.3.12
   H2O + acetyl-CoA(4-) + 3-methyl-2-oxobutanoate ⇌ H(+) + CoA + (2S)-2-isopropylmalate(2-)  (intracellular)
   Genes: BCG_3770 or MetaCyc_GJW7_3816_MONOMER

15. L-Valine:pyruvate aminotransferase, EC 2.6.1.66
   3-methyl-2-oxobutanoate + L-alanine zwitterion ⇌ L-valine zwitterion + pyruvate  (intracellular)
   Genes: BCG_0376c or BCG_2226c

16. pyruvate:2-oxobutanoate acetaldehydetransferase (decarboxylating), EC 2.2.1.6, 4.1.3.18
   H(+) + 2-oxobutanoate + pyruvate ⇌ (S)-2-hydroxy-2-ethyl-3-oxobutanoate + CO(2)  (intracellular)
   Genes: BCG_1855 or BCG_3024c or BCG_3025c or BCG_3535c or BCG_3573c or MetaCyc_GJW7_3066_MONOMER or MetaCyc_GJW7_3067_MONOMER or MetaCyc_GJW7_3578_MONOMER

17. (S)-2-Aceto-2-hydroxybutanoate:NADP+ oxidoreductase (isomerizing), EC 1.1.1.86, 5.4.99.3
   (S)-2-hydroxy-2-ethyl-3-oxobutanoate ⇌ (R)-3-hydroxy-3-methyl-2-oxopentanoate  (intracellular)
   Genes: BCG_3023c

18. pyruvate:pyruvate acetaldehydetransferase (decarboxylating), EC 2.2.1.6, 4.1.3.18
   H(+) + 2 pyruvate ⇌ CO(2) + 2-acetyllactate  (intracellular)
   Genes: BCG_1855 or BCG_3024c or BCG_3025c or BCG_3535c or BCG_3573c or MetaCyc_GJW7_3066_MONOMER or MetaCyc_GJW7_3067_MONOMER or MetaCyc_GJW7_3578_MONOMER

19. 2-Acetolactate methylmutase, EC 1.1.1.86, 5.4.99.3
   3-hydroxy-3-methyl-2-oxobutanoate ⇌ 2-acetyllactate  (intracellular)
   Genes: BCG_3023c

20. R01652, EC 1.1.1.85
   H(+) + (2S)-2-isopropyl-3-oxosuccinate(2-) ⇌ CO(2) + 4-methyl-2-oxopentanoate  (intracellular)
   Genes: BCG_3016c

21. L-Valine:NAD+ oxidoreductase(deaminating), EC 1.4.1.23, 1.4.1.9
   H(+) + NADH(2-) + NH4(+) + 3-methyl-2-oxobutanoate ⇌ L-valine zwitterion + H2O + NAD(+)  (intracellular)
   Genes: BCG_0376c or BCG_2226c

22. L-Isoleucine:NAD+ oxidoreductase(deaminating), EC 1.4.1.9
   H2O + L-isoleucine zwitterion + NAD(+) ⇌ H(+) + NADH(2-) + NH4(+) + (S)-3-methyl-2-oxovalerate  (intracellular)
   Genes: BCG_2226c

23. L-threonine ammonia-lyase (2-oxobutanoate-forming), EC 4.3.1.19
   NH4(+) + 2-oxobutanoate ⇌ L-threonine zwitterion  (intracellular)
   Genes: BCG_1611 or MetaCyc_GJW7_1636_MONOMER

24. (R)-2-Methylmalate hydro-lyase, EC 4.2.1.35
   H2O + citraconate(2-) ⇌ D-citramalate(2-)  (intracellular)
   Genes: BCG_3008c or BCG_3009c

Subsystem: Valine, leucine and isoleucine biosynthesis